One subsystem of I49 (AGStecher/OMM12-Resource), a genome-scale metabolic model of Limosilactobacillus reuteri: 21 reactions and 1 gene.

1. UDPglucuronate beta-D-glucuronosyltransferase(acceptor-unspecific), EC 2.4.1.17
   UDPglucuronate + Estrone ⇌ UDP + Estrone glucuronide  (cytosol)
   KEGG R02358; MetaNetX MNXR107460

2. UDPglucuronate beta-D-glucuronosyltransferase(acceptor-unspecific), EC 2.4.1.17
   2 H+ + 2 UDPglucuronate + Bilirubin → 2 UDP + Bilirubin-bisglucuronoside  (cytosol)
   MetaNetX MNXR107483

3. UDPglucuronate beta-D-glucuronosyltransferase(acceptor-unspecific), EC 2.4.1.17
   UDPglucuronate + Androsterone ⇌ UDP + Androsterone glucuronide  (cytosol)
   KEGG R02478; MetaNetX MNXR107535

4. 17beta-hydroxysteroid UDP-glucuronosyltransferase, EC 2.4.1.17
   Testosterone + UDPglucuronate ⇌ UDP + Testosterone glucuronide  (cytosol)
   KEGG R02502; MetaNetX MNXR107547

5. rxn02078, EC 2.4.1.17
   H+ + Tretin M + UDPglucuronate → UDP + Retinoyl glucuronide  (cytosol)
   KEGG R02902; MetaNetX MNXR107814

6. UDPglucuronate beta-D-glucuronosyltransferase(acceptor-unspecific), EC 2.4.1.17
   UDPglucuronate + Estradiol ⇌ UDP + Estradiol-17beta 3-glucuronide  (cytosol)
   KEGG R03091; MetaNetX MNXR107942

7. UDPglucuronate beta-D-glucuronosyltransferase(acceptor-unspecific), EC 2.4.1.17
   UDPglucuronate + Etiocholan-3alpha-ol-17-one ⇌ UDP + Etiocholan-3alpha-ol-17-one 3-glucuronide  (cytosol)
   KEGG R04352; MetaNetX MNXR108834

8. UDPglucuronate beta-D-glucuronosyltransferase(acceptor-unspecific), EC 2.4.1.17
   UDPglucuronate + 2-Methoxyestrone ⇌ UDP + 2-Methoxyestrone 3-glucuronide  (cytosol)
   KEGG R04353; MetaNetX MNXR108835

9. UDPglucuronate beta-D-glucuronosyltransferase(acceptor-unspecific), EC 2.4.1.17
   UDPglucuronate + 2-Methoxyestradiol-17beta ⇌ UDP + 2-Methoxy-estradiol-17beta 3-glucuronide  (cytosol)
   KEGG R04354; MetaNetX MNXR108836

10. UDPglucuronate beta-D-glucuronosyltransferase(acceptor-unspecific), EC 2.4.1.17
   UDPglucuronate + Estriol ⇌ UDP + 16-Glucuronide-estriol  (cytosol)
   KEGG R04683; MetaNetX MNXR109043

11. UDP-glucuronate beta-D-glucuronosyltransferase, EC 2.4.1.17
   UDPglucuronate + Trichloroethanol ⇌ UDP + Urochloralic acid  (cytosol)
   KEGG R07106; MetaNetX MNXR110814

12. 3'-Phosphoadenylylsulfate:phenol sulfotransferase, EC 2.8.2.1
   3-phosphoadenylylsulfate + Phenol → H+ + Adenosine 3-5-bisphosphate + Arylsulfate  (cytosol)
   Genes: QQR15334_1
   KEGG R01242; MetaNetX MNXR106881

13. rxn11787, EC 2.4.1.17
   UDPglucuronate + SN-38 ⇌ UDP + SN-38G  (cytosol)
   KEGG R08259; MetaNetX MNXR111814

14. rxn11789, EC 2.4.1.17
   UDPglucuronate + Codeine ⇌ UDP + Codeine-6-glucuronide  (cytosol)
   KEGG R08261; MetaNetX MNXR111816

15. rxn11790, EC 2.4.1.17
   UDPglucuronate + Morphine ⇌ UDP + Morphine-3-glucuronide  (cytosol)
   KEGG R08262; MetaNetX MNXR111817

16. rxn11791, EC 2.4.1.17
   UDPglucuronate + Morphine ⇌ UDP + Morphine-6-glucuronide  (cytosol)
   KEGG R08263; MetaNetX MNXR111818

17. UDPglucuronate beta-D-glucuronosyltransferase (acceptor-unspecific), EC 2.4.1.17
   UDPglucuronate + ROH ⇌ UDP + Glucuronide  (cytosol)
   KEGG R01383; MetaNetX MNXR106962

18. UDP-glucuronate glucuronohydrolase, EC 2.4.1.17
   H2O + UDPglucuronate → UDP + Glucuronate  (cytosol)
   KEGG R08615; MetaNetX MNXR105069

19. UDP-glucuronate glucuronohydrolase, EC 2.4.1.17
   H2O + UDPglucuronate → UDP + beta-D-Glucuronic acid  (cytosol)

20. R09426, EC 2.4.1.17
   UDPglucuronate + 4-(Methylnitrosamino)-1-(3-pyridyl)-1-butanol ⇌ UDP + 4-(Methylnitrosamino)-1-(3-pyridyl)-1-butanol glucuronide  (cytosol)

21. R09427, EC 2.4.1.17
   H+ + UDPglucuronate + 4-(Methylnitrosamino)-1-(3-pyridyl)-1-butanol ⇌ UDP + NNAL-N-glucuronide  (cytosol)

Subsystem: thyroid hormone metabolism II (via conjugation and/or degradation)